AGORA2 Burkholderia cenocepacia PC184: Glycine, serine, alanine, and threonine metabolism
Organism: Burkholderia cenocepacia PC184
29 reactions and 77 genes.

1. Aminoacetone:Oxygen Oxidoreductase (Deaminating) (Flavin-Containing) (AACTOOR), EC 1.4.3.21, 1.4.3.4, 1.4.3.6
   ammonioacetone + H2O + O2 -> Hydrogen peroxide + methylglyoxal + Ammonium  (cytosol)
   Genes: BCPG_RS23005

2. aspartate kinase, irreversible (ASPKi)
   L-aspartate + ATP -> 4-Phospho-L-aspartate + ADP  (cytosol)
   Genes: BCPG_RS14240 or (WP_006479758.1 or BCPG_RS21245 or argB or BCPG_RS08995)

3. aspartate-semialdehyde dehydrogenase (ASAD), EC 1.2.1.11
   L-Aspartate 4-semialdehyde + NADP+ + phosphate <-> 4-Phospho-L-aspartate + H+ + NADPH  (cytosol)
   Genes: (WP_012338485.1 or BCPG_RS19085) or (BCPG_RS19085 or WP_012338485.1)

4. Choline sulfate sulfohydrolase (CHOLSH), EC 3.1.6.6
   Choline sulfate + H2O -> Choline + H+ + sulfate  (cytosol)
   Genes: WP_034175178.1 or BCPG_RS26535

5. choline dehydrogenase (CHOLD), EC 1.1.1.-, 1.1.1.1
   Choline + NAD+ -> betaine aldehyde + H+ + NADH  (cytosol)
   Genes: (WP_034174285.1 or BCPG_RS26390) or (WP_006479284.1 or BCPG_RS21665 or WP_006479017.1 or BCPG_RS08955 or WP_006479838.1 or WP_006480411.1 or WP_006476393.1 or WP_034174722.1 or WL90_RS13960 or BCPG_RS18785 or WP_027810190.1 or BCPG_RS17165 or WP_006479831.1 or BCPG_RS21215 or WP_006479164.1)

6. betaine-aldehyde dehydrogenase (BETALDHx), EC 1.2.1.8
   betaine aldehyde + H2O + NAD+ -> glycine betaine + 2 H+ + NADH  (cytosol)
   Genes: BCPG_RS26395

7. betaine-aldehyde dehydrogenase (BETALDHy), EC 1.2.1.8
   betaine aldehyde + H2O + NADP+ -> glycine betaine + 2 H+ + NADPH  (cytosol)
   Genes: BCPG_RS26395

8. Creatine amidinohydrolase (CREADNH)
   creatine + H2O <-> Sarcosine + Urea  (cytosol)
   Genes: BCPG_RS25660

9. sarcosine oxidase (SARCOX), EC 1.5.3.1
   H2O + O2 + Sarcosine -> formaldehyde + Glycine + Hydrogen peroxide  (cytosol)
   Genes: BCPG_RS26130 and BCPG_RS26120

10. glycine-cleavage complex (GCCa), EC 1.4.4.2
   Glycine + H+ + Lipoylprotein -> S-Aminomethyldihydrolipoylprotein + CO2  (cytosol)
   Genes: BCPG_RS08005 or WP_006480705.1

11. glycine cleavage complex (GCCb), EC 2.1.2.10
   S-Aminomethyldihydrolipoylprotein + 5,6,7,8-Tetrahydrofolate -> Dihydrolipolprotein + 5,10-Methylenetetrahydrofolate + Ammonium  (cytosol)
   Genes: (BCPG_RS08015 and BCPG_RS08010) or (BCPG_RS11965 or WP_006478038.1)

12. glycine-cleavage complex (GCCc), EC 1.8.1.4
   Dihydrolipolprotein + NAD+ -> H+ + Lipoylprotein + NADH  (cytosol)
   Genes: WP_027805343.1 or (BCPG_RS08010 and BCPG_RS08005) or unknown genes and BCPG_RS08010)

13. Glycine Hydroxymethyltransferase, Reversible (GHMT2r), EC 2.1.2.1
   L-serine + 5,6,7,8-Tetrahydrofolate <-> Glycine + H2O + 5,10-Methylenetetrahydrofolate  (cytosol)
   Genes: (WP_023475628.1 or BCPG_RS05130 or WP_034174240.1 or BCPG_RS26470) or BCPG_RS15300

14. glycine C-acetyltransferase (GLYAT), EC 2.3.1.29
   Acetyl-CoA + Glycine <-> L-2-amino-3-oxobutanoic acid + CoA  (cytosol)
   Genes: BCPG_RS23905

15. Threonine Aldolase (THRAr), EC 4.1.2.5
   L-threonine <-> Acetaldehyde + Glycine  (cytosol)
   Genes: BCPG_RS24770

16. pro-D[c]:oxygen oxidoreductase (deaminating) (D_PROHOX), EC 1.4.3.3
   O2 + D-proline -> 1-pyrroline-2-carboxylate + Hydrogen peroxide + H+  (cytosol)
   Genes: WP_012336799.1

17. homoserine dehydrogenase (NADH) (HSDx), EC 1.1.1.3
   L-homoserine + NAD+ <-> L-Aspartate 4-semialdehyde + H+ + NADH  (cytosol)
   Genes: (BCPG_RS15335 or WP_006478639.1) or (WP_006478639.1 or BCPG_RS15335)

18. homoserine dehydrogenase (NADPH) (HSDy), EC 1.1.1.3
   L-homoserine + NADP+ <-> L-Aspartate 4-semialdehyde + H+ + NADPH  (cytosol)
   Genes: (WP_006478639.1 or BCPG_RS15335) or (BCPG_RS15335 or WP_006478639.1)

19. homoserine kinase (HSK), EC 2.7.1.39
   ATP + L-homoserine -> ADP + H+ + O-phosphonato-L-homoserine(2-)  (cytosol)
   Genes: BCPG_RS19540 or WP_006479447.1

20. Threonine Synthase (THRS), EC 4.2.3.1
   H2O + O-phosphonato-L-homoserine(2-) -> phosphate + L-threonine  (cytosol)
   Genes: WP_006478640.1 or BCPG_RS15340

21. L-threonine dehydrogenase (THRD), EC 1.1.1.103
   NAD+ + L-threonine -> L-2-amino-3-oxobutanoic acid + H+ + NADH  (cytosol)
   Genes: (tdh or BCPG_RS23900) or (BCPG_RS23900 or tdh)

22. L-Threonine Deaminase (THRD_L), EC 4.3.1.19
   L-threonine -> 2-Oxobutanoate + Ammonium  (cytosol)
   Genes: BCPG_RS28445 or BCPG_RS10895

23. O-carbamoyl-L-serine ammonia-lyase (decarboxylating; pyruvate-forming) (OCSERAL)
   H2O + H+ + O-Carbamoyl-L-serine <-> CO2 + 2 Ammonium + Pyruvate  (cytosol)
   Genes: WP_011694831.1 or WP_006477321.1

24. serine-pyruvate aminotransferase (SPTc), EC 2.6.1.51
   Pyruvate + L-serine <-> L-alanine + 3-hydroxypyruvate  (cytosol)
   Genes: BCPG_RS05015 and unknown gene

25. glycerate dehydrogenase (GLYD), EC 1.1.1.29
   H+ + 3-hydroxypyruvate + NADH <-> D-glycerate + NAD+  (cytosol)
   Genes: (BCPG_RS00700 or BCPG_RS03610) or BCPG_RS03610 or WP_006476004.1 or (BCPG_RS03610 or BCPG_RS00700)

26. Glycerate dehydrogenase (NADP) (GLYDy), EC 1.1.1.79, 1.1.1.81
   H+ + 3-hydroxypyruvate + NADPH <-> D-glycerate + NADP+  (cytosol)
   Genes: (BCPG_RS00700 or BCPG_RS03610) or (BCPG_RS03610 or BCPG_RS00700)

27. 3-Phospho-D-glycerateNAD+ 2-oxidoreductase (PGCDr), EC 1.1.1.95
   3-Phospho-D-glycerate + NAD+ <-> 3-phosphonatooxypyruvate(3-) + H+ + NADH  (cytosol)
   Genes: BCPG_RS16680 or BCPG_RS26190 or BCPG_RS08800 or BCPG_RS25135 or BCPG_RS09695 or WP_023476494.1

28. Phosphoserine Transaminase (PSERT), EC 2.6.1.52
   3-phosphonatooxypyruvate(3-) + L-glutamate -> 2-Oxoglutarate + O-Phospho-L-serine  (cytosol)
   Genes: BCPG_RS03910

29. Phosphoserine Phosphatase (L-Serine) (PSP_L), EC 3.1.3.3
   H2O + O-Phospho-L-serine -> phosphate + L-serine  (cytosol)
   Genes: WP_034175394.1 or BCPG_RS13670 or BCPG_RS05970 or WP_006475922.1 or BCPG_RS05340 or BCPG_RS27045 or BCPG_RS00275 or WP_006476830.1

Genes: BCPG_RS23005, WP_012338485.1, BCPG_RS19085, BCPG_RS14240, WP_006479758.1, BCPG_RS21245, argB, BCPG_RS08995, BCPG_RS26395, WP_034174285.1, BCPG_RS26390, WP_006479284.1, BCPG_RS21665, WP_006479017.1, BCPG_RS08955, WP_006479838.1, WP_006480411.1, WP_006476393.1, WP_034174722.1, WL90_RS13960, BCPG_RS18785, WP_027810190.1, BCPG_RS17165, WP_006479831.1, BCPG_RS21215, WP_006479164.1, WP_034175178.1, BCPG_RS26535, BCPG_RS25660, WP_012336799.1, BCPG_RS08005, WP_006480705.1, BCPG_RS08015, BCPG_RS08010, BCPG_RS11965, WP_006478038.1, WP_027805343.1, WP_023475628.1, BCPG_RS05130, WP_034174240.1, BCPG_RS26470, BCPG_RS15300, BCPG_RS23905, BCPG_RS00700, BCPG_RS03610, WP_006476004.1, BCPG_RS15335, WP_006478639.1, BCPG_RS19540, WP_006479447.1, WP_011694831.1, WP_006477321.1, BCPG_RS16680, BCPG_RS26190, BCPG_RS08800, BCPG_RS25135, BCPG_RS09695, WP_023476494.1, BCPG_RS03910, WP_034175394.1, BCPG_RS13670, BCPG_RS05970, WP_006475922.1, BCPG_RS05340, BCPG_RS27045, BCPG_RS00275, WP_006476830.1, BCPG_RS26130, BCPG_RS26120, BCPG_RS05015, BCPG_RS24770, tdh, BCPG_RS23900, BCPG_RS28445, BCPG_RS10895, WP_006478640.1, BCPG_RS15340